KBase model GCF_000196355.1: Citrate cycle (TCA cycle)
Organism: Nitrosospira multiformis ATCC 25196
11 reactions and 10 genes.
The model file names no subsystems; reactions are grouped by the subsystem or pathway that their identifiers have in BiGG, VMH, KEGG or MetaCyc, so a group may be only a fragment of its pathway.

reaction | equation | compartment | EC | gene rule | PMID
rxn00248_c0: (S)-malate:NAD+ oxidoreductase | NAD + L-Malate ⇌ NADH + Oxaloacetate + H+ | cytosol | 1.1.1.299, 1.1.1.37 | NMUL_RS04580 | -
rxn00256_c0: acetyl-CoA:oxaloacetate C-acetyltransferase (thioester-hydrolysing) | H2O + Acetyl-CoA + Oxaloacetate → CoA + H+ + Citrate | cytosol | 2.3.3.1, 2.3.3.16, 2.3.3.3 | NMUL_RS04550 | -
rxn00974_c0: citrate hydro-lyase (cis-aconitate-forming) | Citrate ⇌ H2O + cis-Aconitate | cytosol | 4.2.1.3, 4.2.1.4 | NMUL_RS04630 | -
rxn01388_c0: isocitrate hydro-lyase (cis-aconitate-forming) | Isocitrate ⇌ H2O + cis-Aconitate | cytosol | 4.2.1.3 | NMUL_RS04630 | -
rxn00285_c0: Succinate:CoA ligase (ADP-forming) | ATP + CoA + Succinate ⇌ ADP + Phosphate + Succinyl-CoA | cytosol | 6.2.1.5 | NMUL_RS10440 and NMUL_RS05675 and NMUL_RS10435 | -
rxn01872_c0: succinyl-CoA:enzyme N6-(dihydrolipoyl)lysine S-succinyltransferase | Succinyl-CoA + Dihydrolipoamide ⇌ CoA + S-Succinyldihydrolipoamide | cytosol | 2.3.1.61 | NMUL_RS04540 | -
rxn02376_c0: 3-Carboxy-1-hydroxypropyl-ThPP:lipoamde | Lipoamide + 3-Carboxy-1-hydroxypropyl-ThPP ⇌ TPP + S-Succinyldihydrolipoamide | cytosol | 1.2.4.2 | NMUL_RS04545 | -
rxn00441_c0: 2-Oxoglutarate:Thiamin diphosphate 2-oxidoreductase(decarboxylating | 2-Oxoglutarate + TPP + H+ → CO2 + 3-Carboxy-1-hydroxypropyl-ThPP | cytosol | 1.2.4.2 | NMUL_RS04545 | -
rxn00799_c0: (S)-malate hydro-lyase (fumarate-forming) | L-Malate ⇌ H2O + Fumarate | cytosol | 4.2.1.2 | NMUL_RS12895 | -
rxn01387_c0: Isocitrate:NADP+ oxidoreductase (decarboxylating) | NADP + Isocitrate ⇌ NADPH + H+ + Oxalosuccinate | cytosol | 1.1.1.42 | NMUL_RS11715 | -
rxn00199_c0: oxalosuccinate carboxy-lyase (2-oxoglutarate-forming) | H+ + Oxalosuccinate → CO2 + 2-Oxoglutarate | cytosol | 1.1.1.42, 4.1.1.- | NMUL_RS11715 | -

Genes: NMUL_RS11715, NMUL_RS04545, NMUL_RS04540, NMUL_RS04580, NMUL_RS10440, NMUL_RS05675, NMUL_RS10435, NMUL_RS12895, NMUL_RS04630, NMUL_RS04550